1382923.3 (emmamglass/Bacterial_Pathogens_GENRE_Database): Monoterpenoid biosynthesis
Organism: Helicobacter pylori oki154
3 reactions and 1 gene.
The model file names no subsystems; reactions are grouped by the subsystem or pathway that their identifiers have in BiGG, VMH, KEGG or MetaCyc, so a group may be only a fragment of its pathway.

1. (-)-Limonene,NADPH:oxygen oxidoreductase (6-hydroxylating) (rxn01786_c), EC 1.14.13.48
   Limonene + NADPH + O2 + H+ → (-)-trans-Carveol + H2O + NADP  (cytosol)
   Genes: ag:AAC25032

2. Carveol Dehydrogenase (rxn19263_c), EC 1.1.1.243
   NADP + (-)-trans-Carveol ⇌ Carvol + NADPH + H+  (cytosol)
   Genes: ag:AAC25032

3. (-)-Limonene,NADPH:oxygen oxidoreductase (7-hydroxylating) (rxn01788_c), EC 1.14.13.49
   NADPH + O2 + H+ + Limonene → Perillyl alcohol + H2O + NADP  (cytosol)
   Genes: ag:AAC25032